A KEGG organism pathway
Organism: Staphylococcus lugdunensis N920143 (Prokaryotes > Bacteria > Bacilli > Staphylococcus)
Genes are placed on KEGG's reference pathway by orthology. The organism may not use every step.

Reaction sequence 1
(1) GTP => 2,5-Diamino-6-(5-phospho-D-ribosylamino)pyrimidin-4(3H)-one. GTP + 4 H2O <=> Formate + 2,5-Diamino-6-(5-phospho-D-ribosylamino)pyrimidin-4(3H)-one + 2 Orthophosphate (R00425, EC 3.5.4.25). Catalysed by 3,4-dihydroxy 2-butanone 4-phosphate synthase / GTP cyclohydrolase II: ribA (SLUG_11620).
(2) 2,5-Diamino-6-(5-phospho-D-ribosylamino)pyrimidin-4(3H)-one => 5-Amino-6-(5'-phosphoribosylamino)uracil. 2,5-Diamino-6-(5-phospho-D-ribosylamino)pyrimidin-4(3H)-one + H2O <=> 5-Amino-6-(5'-phosphoribosylamino)uracil + Ammonia (R03459, EC 3.5.4.26). Catalysed by diaminohydroxyphosphoribosylaminopyrimidine deaminase / 5-amino-6-(5-phosphoribosylamino)uracil reductase: ribD (SLUG_11600).
(3) 5-Amino-6-(5'-phosphoribosylamino)uracil => 5-Amino-6-(5'-phospho-D-ribitylamino)uracil. 5-Amino-6-(5'-phospho-D-ribitylamino)uracil + NADP+ <=> 5-Amino-6-(5'-phosphoribosylamino)uracil + NADPH + H+ (R03458, EC 1.1.1.193). Catalysed by diaminohydroxyphosphoribosylaminopyrimidine deaminase / 5-amino-6-(5-phosphoribosylamino)uracil reductase: ribD.
(4) 5-Amino-6-(5'-phospho-D-ribitylamino)uracil => 5-Amino-6-(1-D-ribitylamino)uracil. 5-Amino-6-(5'-phospho-D-ribitylamino)uracil + H2O <=> 5-Amino-6-(1-D-ribitylamino)uracil + Orthophosphate (R07280, EC 3.1.3.104). Catalysed by 5-amino-6-(5-phospho-D-ribitylamino)uracil phosphatase: SLUG_18810.
(5) New starting compound: D-Ribulose 5-phosphate => L-3,4-Dihydroxybutan-2-one 4-phosphate. D-Ribulose 5-phosphate <=> L-3,4-Dihydroxybutan-2-one 4-phosphate + Formate (R07281, EC 4.1.99.12). Catalysed by 3,4-dihydroxy 2-butanone 4-phosphate synthase / GTP cyclohydrolase II: ribA.
(6) 5-Amino-6-(1-D-ribitylamino)uracil + L-3,4-Dihydroxybutan-2-one 4-phosphate => 6,7-Dimethyl-8-(D-ribityl)lumazine. 5-Amino-6-(1-D-ribitylamino)uracil + L-3,4-Dihydroxybutan-2-one 4-phosphate <=> 6,7-Dimethyl-8-(D-ribityl)lumazine + 2 H2O + Orthophosphate (R04457, EC 2.5.1.78). Catalysed by 6,7-dimethyl-8-ribityllumazine synthase: ribH (SLUG_11630).
(7) 6,7-Dimethyl-8-(D-ribityl)lumazine => Riboflavin. 2 6,7-Dimethyl-8-(D-ribityl)lumazine <=> Riboflavin + 5-Amino-6-(1-D-ribitylamino)uracil (R00066, EC 2.5.1.9). Catalysed by riboflavin synthase: ribE (SLUG_11610).
(8) Riboflavin => FMN. ATP + Riboflavin <=> ADP + FMN (R00549, EC 2.7.1.26). Catalysed by riboflavin kinase / FMN adenylyltransferase: SLUG_16240.
(9) FMN => FAD. ATP + FMN <=> Diphosphate + FAD (R00161, EC 2.7.7.2). Catalysed by riboflavin kinase / FMN adenylyltransferase: SLUG_16240.

Reaction sequence 2
(1) Chorismate <=> Isochorismate (R01717, EC 5.4.4.2). Catalysed by menaquinone-specific isochorismate synthase: SLUG_18260.
(2) Isochorismate => 2-Succinyl-5-enolpyruvyl-6-hydroxy-3-cyclohexene-1-carboxylate. Isochorismate + 2-Oxoglutarate <=> 2-Succinyl-5-enolpyruvyl-6-hydroxy-3-cyclohexene-1-carboxylate + CO2 (R08165, EC 2.2.1.9). Catalysed by 2-succinyl-5-enolpyruvyl-6-hydroxy-3-cyclohexene-1-carboxylate synthase: SLUG_18250.
(3) 2-Succinyl-5-enolpyruvyl-6-hydroxy-3-cyclohexene-1-carboxylate => (1R,6R)-6-Hydroxy-2-succinylcyclohexa-2,4-diene-1-carboxylate. 2-Succinyl-5-enolpyruvyl-6-hydroxy-3-cyclohexene-1-carboxylate <=> (1R,6R)-6-Hydroxy-2-succinylcyclohexa-2,4-diene-1-carboxylate + Pyruvate (R08166, EC 4.2.99.20). Catalysed by 2-succinyl-6-hydroxy-2,4-cyclohexadiene-1-carboxylate synthase: SLUG_18240.
(4) (1R,6R)-6-Hydroxy-2-succinylcyclohexa-2,4-diene-1-carboxylate => 2-Succinylbenzoate. 2-Succinylbenzoate + H2O <=> (1R,6R)-6-Hydroxy-2-succinylcyclohexa-2,4-diene-1-carboxylate (R04031, EC 4.2.1.113). Catalysed by o-succinylbenzoate synthase: SLUG_11420.
(5) 2-Succinylbenzoate => 2-Succinylbenzoyl-CoA. ATP + 2-Succinylbenzoate + CoA <=> AMP + Diphosphate + 2-Succinylbenzoyl-CoA (R04030, EC 6.2.1.26). Catalysed by o-succinylbenzoate---CoA ligase: SLUG_11410.
(6) 2-Succinylbenzoyl-CoA => 1,4-Dihydroxy-2-naphthoyl-CoA. 2-Succinylbenzoyl-CoA <=> 1,4-Dihydroxy-2-naphthoyl-CoA + H2O (R07263, EC 4.1.3.36). Catalysed by naphthoate synthase: menB (SLUG_18230).
(7) 1,4-Dihydroxy-2-naphthoyl-CoA => 1,4-Dihydroxy-2-naphthoate. 1,4-Dihydroxy-2-naphthoyl-CoA + H2O <=> 1,4-Dihydroxy-2-naphthoate + CoA (R07262, EC 3.1.2.28). Catalysed by 1,4-dihydroxy-2-naphthoyl-CoA hydrolase: SLUG_19080.
(8) 1,4-Dihydroxy-2-naphthoate + all-trans-Polyprenyl diphosphate => Demethylmenaquinol. all-trans-Polyprenyl diphosphate + 1,4-Dihydroxy-2-naphthoate <=> Demethylmenaquinol + Diphosphate + CO2 (R10757, EC 2.5.1.74). Catalysed by 1,4-dihydroxy-2-naphthoate polyprenyltransferase: SLUG_18270.
(9) Demethylmenaquinol => Menaquinol. Demethylmenaquinol + S-Adenosyl-L-methionine <=> Menaquinol + S-Adenosyl-L-homocysteine (R09736, EC 2.1.1.163). Catalysed by demethylmenaquinone methyltransferase / 2-methoxy-6-polyprenyl-1,4-benzoquinol methylase: menH (SLUG_14340).

Reaction sequence 3
(1) L-Glutamyl-tRNA(Glu) => (S)-4-Amino-5-oxopentanoate. L-Glutamyl-tRNA(Glu) + NADPH + H+ <=> (S)-4-Amino-5-oxopentanoate + tRNA(Glu) + NADP+ (R04109, EC 1.2.1.70). Catalysed by glutamyl-tRNA reductase: hemA (SLUG_12540).
(2) (S)-4-Amino-5-oxopentanoate => 5-Aminolevulinate. 5-Aminolevulinate <=> (S)-4-Amino-5-oxopentanoate (R02272, EC 5.4.3.8). Catalysed by glutamate-1-semialdehyde 2,1-aminomutase: SLUG_11040, hemL (SLUG_12590).
(3) 5-Aminolevulinate => Porphobilinogen. 2 5-Aminolevulinate <=> Porphobilinogen + 2 H2O (R00036, EC 4.2.1.24). Catalysed by porphobilinogen synthase: hemB (SLUG_12580).
(4) Porphobilinogen => Hydroxymethylbilane. 4 Porphobilinogen + H2O <=> Hydroxymethylbilane + 4 Ammonia (R00084, EC 2.5.1.61). Catalysed by hydroxymethylbilane synthase: hemC (SLUG_12560).
(5) Hydroxymethylbilane => Uroporphyrinogen III. Hydroxymethylbilane <=> Uroporphyrinogen III + H2O (R03165, EC 4.2.1.75). Catalysed by uroporphyrinogen-III synthase: hemD (SLUG_12570).
(6) Uroporphyrinogen III => Coproporphyrinogen III. Uroporphyrinogen III <=> Coproporphyrinogen III + 4 CO2 (R03197, EC 4.1.1.37). Catalysed by uroporphyrinogen decarboxylase: hemE (SLUG_11350).
(7) Coproporphyrinogen III => Coproporphyrin III. Coproporphyrinogen III + 3 Oxygen <=> Coproporphyrin III + 3 Hydrogen peroxide (R04178, EC 1.3.3.15). Catalysed by protoporphyrinogen/coproporphyrinogen III oxidase: hemY (SLUG_11370).
(8) Coproporphyrin III => Fe-coproporphyrin III. Fe-coproporphyrin III + 2 H+ <=> Coproporphyrin III + Fe2+ (R11329, EC 4.99.1.9). Catalysed by protoporphyrin/coproporphyrin ferrochelatase: hemH (SLUG_11360).
(9) Fe-coproporphyrin III => Heme. Fe-coproporphyrin III + 2 Hydrogen peroxide <=> Heme + 2 CO2 + 4 H2O (R11522, EC 1.3.98.5). Catalysed by hydrogen peroxide-dependent heme synthase: SLUG_22140.

Reaction sequence 4 (genes listed for only part of it)
(1) GTP => Formamidopyrimidine nucleoside triphosphate. GTP + H2O <=> Formamidopyrimidine nucleoside triphosphate (R00428, EC 3.5.4.16). Catalysed by GTP cyclohydrolase IB: SLUG_22360.
(2) Formamidopyrimidine nucleoside triphosphate => 2,5-Diaminopyrimidine nucleoside triphosphate. Formamidopyrimidine nucleoside triphosphate + H2O <=> 2,5-Diaminopyrimidine nucleoside triphosphate + Formate (R05046, EC 3.5.4.16). Catalysed by GTP cyclohydrolase IB: SLUG_22360.
(3) 2,5-Diaminopyrimidine nucleoside triphosphate <=> 2,5-Diamino-6-(5'-triphosphoryl-3',4'-trihydroxy-2'-oxopentyl)-amino-4-oxopyrimidine (R05048, EC 3.5.4.16). Catalysed by GTP cyclohydrolase IB: SLUG_22360.
(4) 2,5-Diamino-6-(5'-triphosphoryl-3',4'-trihydroxy-2'-oxopentyl)-amino-4-oxopyrimidine => 7,8-Dihydroneopterin 3'-triphosphate. 7,8-Dihydroneopterin 3'-triphosphate + H2O <=> 2,5-Diamino-6-(5'-triphosphoryl-3',4'-trihydroxy-2'-oxopentyl)-amino-4-oxopyrimidine (R04639, EC 3.5.4.16). Catalysed by GTP cyclohydrolase IB: SLUG_22360.
(5) 7,8-Dihydroneopterin 3'-triphosphate => Dihydroneopterin phosphate. Reaction R04638. No gene is listed for this step.
(6) Dihydroneopterin phosphate => 7,8-Dihydroneopterin. Reaction R04621. No gene is listed for this step.
* Alternative to steps 5-6: 7,8-Dihydroneopterin 3'-triphosphate => 7,8-Dihydroneopterin. 7,8-Dihydroneopterin 3'-triphosphate + 3 H2O <=> 7,8-Dihydroneopterin + 3 Orthophosphate (R04620, EC 3.1.3.1). Catalysed by alkaline phosphatase: phoB (SLUG_03360).
(7) 7,8-Dihydroneopterin => 6-(Hydroxymethyl)-7,8-dihydropterin. 7,8-Dihydroneopterin <=> Glycolaldehyde + 6-(Hydroxymethyl)-7,8-dihydropterin (R03504, EC 4.1.2.25). Catalysed by 7,8-dihydroneopterin aldolase/epimerase/oxygenase: folB (SLUG_22930).
(8) 6-(Hydroxymethyl)-7,8-dihydropterin => 6-Hydroxymethyl-7,8-dihydropterin diphosphate. ATP + 6-(Hydroxymethyl)-7,8-dihydropterin <=> AMP + 6-Hydroxymethyl-7,8-dihydropterin diphosphate (R03503, EC 2.7.6.3). Catalysed by 2-amino-4-hydroxy-6-hydroxymethyldihydropteridine diphosphokinase: folK (SLUG_22920).
(9) From the product of step 7: 6-(Hydroxymethyl)-7,8-dihydropterin => Dihydropteroate. 6-(Hydroxymethyl)-7,8-dihydropterin + 4-Aminobenzoate <=> Dihydropteroate + H2O (R03066, EC 2.5.1.15). Catalysed by dihydropteroate synthase: folP (SLUG_22940).
(10) From the product of step 8: 6-Hydroxymethyl-7,8-dihydropterin diphosphate => Dihydropteroate. 6-Hydroxymethyl-7,8-dihydropterin diphosphate + 4-Aminobenzoate <=> Diphosphate + Dihydropteroate (R03067, EC 2.5.1.15). Catalysed by dihydropteroate synthase: folP.
(11) Dihydropteroate => Dihydrofolate. ATP + Dihydropteroate + L-Glutamate <=> ADP + Orthophosphate + Dihydrofolate (R02237, EC 6.3.2.12, 6.3.2.17). Catalysed by dihydrofolate synthase / folylpolyglutamate synthase: folC (SLUG_12630).
(12) Dihydrofolate <=> Tetrahydrofolate. Tetrahydrofolate + NAD+ <=> Dihydrofolate + NADH + H+ (R00936, EC 1.5.1.3). Catalysed by dihydrofolate reductase: dfrB (SLUG_15160). Alternatively: Tetrahydrofolate + NADP+ <=> Dihydrofolate + NADPH + H+ (R00939, EC 1.5.1.3). Catalysed by dihydrofolate reductase: dfrB.

Reaction sequence 5
(1) UMP <=> UDP. ATP + UMP <=> ADP + UDP (R00158, EC 2.7.4.22). Catalysed by uridylate kinase: pyrH (SLUG_16390).
(2) UDP <=> UTP. ATP + UDP <=> ADP + UTP (R00156, EC 2.7.4.6). Catalysed by nucleoside-diphosphate kinase: ndk (SLUG_14360).
(3) UTP => CTP. ATP + UTP + Ammonia <=> ADP + Orthophosphate + CTP (R00571, EC 6.3.4.2). Catalysed by CTP synthase: pyrG (SLUG_09400). Alternatively: ATP + UTP + L-Glutamine + H2O <=> ADP + Orthophosphate + CTP + L-Glutamate (R00573, EC 6.3.4.2). Catalysed by CTP synthase: pyrG.
(4) CTP <=> CDP. ATP + CDP <=> ADP + CTP (R00570, EC 2.7.4.6). Catalysed by nucleoside-diphosphate kinase: ndk.

Reaction sequence 6
(1) Pantothenate => D-4'-Phosphopantothenate. ATP + Pantothenate <=> ADP + D-4'-Phosphopantothenate (R03018, EC 2.7.1.33). Catalysed by type II pantothenate kinase: SLUG_09370.
(2) D-4'-Phosphopantothenate => (R)-4'-Phosphopantothenoyl-L-cysteine. CTP + D-4'-Phosphopantothenate + L-Cysteine <=> CMP + Diphosphate + (R)-4'-Phosphopantothenoyl-L-cysteine (R04231, EC 6.3.2.5). Catalysed by phosphopantothenoylcysteine decarboxylase / phosphopantothenate---cysteine ligase: SLUG_16900.
(3) (R)-4'-Phosphopantothenoyl-L-cysteine => Pantetheine 4'-phosphate. (R)-4'-Phosphopantothenoyl-L-cysteine <=> Pantetheine 4'-phosphate + CO2 (R03269, EC 4.1.1.36). Catalysed by phosphopantothenoylcysteine decarboxylase / phosphopantothenate---cysteine ligase: SLUG_16900.
(4) Pantetheine 4'-phosphate => Dephospho-CoA. ATP + Pantetheine 4'-phosphate <=> Diphosphate + Dephospho-CoA (R03035, EC 2.7.7.3). Catalysed by pantetheine-phosphate adenylyltransferase: coaD (SLUG_17450).
(5) Dephospho-CoA => CoA. ATP + Dephospho-CoA <=> ADP + CoA (R00130, EC 2.7.1.24). Catalysed by dephospho-CoA kinase: coaE (SLUG_12380).

Reaction sequence 7
(1) GTP => (8S)-3',8-Cyclo-7,8-dihydroguanosine 5'-triphosphate. GTP + S-Adenosyl-L-methionine + Reduced acceptor <=> (8S)-3',8-Cyclo-7,8-dihydroguanosine 5'-triphosphate + 5'-Deoxyadenosine + L-Methionine + Acceptor (R09394, EC 4.1.99.22). Catalysed by GTP 3',8-cyclase: moaA (SLUG_07550).
(2) (8S)-3',8-Cyclo-7,8-dihydroguanosine 5'-triphosphate => Precursor Z. (8S)-3',8-Cyclo-7,8-dihydroguanosine 5'-triphosphate + H2O <=> Precursor Z + Diphosphate (R11372, EC 4.6.1.17). Catalysed by cyclic pyranopterin monophosphate synthase: moaC (SLUG_07490).
(3) Precursor Z => Molybdopterin. Precursor Z + 2 Thiocarboxy-[sulfur-carrier protein] <=> Molybdopterin + 2 Sulfur-carrier protein (R09395, EC 2.8.1.12). Catalysed by molybdopterin synthase catalytic subunit: moaE (SLUG_07520).
(4) Molybdopterin => Adenylated molybdopterin. ATP + Molybdopterin <=> Diphosphate + Adenylated molybdopterin (R09726, EC 2.7.7.75). Catalysed by molybdopterin adenylyltransferase: moaB (SLUG_07480).
(5) Adenylated molybdopterin => Molybdoenzyme molybdenum cofactor. Adenylated molybdopterin + Molybdate <=> Molybdoenzyme molybdenum cofactor + AMP + H2O (R09735, EC 2.10.1.1). Catalysed by molybdopterin molybdotransferase: moeA (SLUG_07500).

Reaction sequence 8
(1) IMP => N6-(1,2-Dicarboxyethyl)-AMP. GTP + IMP + L-Aspartate <=> GDP + Orthophosphate + N6-(1,2-Dicarboxyethyl)-AMP (R01135, EC 6.3.4.4). Catalysed by adenylosuccinate synthase: purA (SLUG_00160).
(2) N6-(1,2-Dicarboxyethyl)-AMP => AMP. N6-(1,2-Dicarboxyethyl)-AMP <=> Fumarate + AMP (R01083, EC 4.3.2.2). Catalysed by adenylosuccinate lyase: purB (SLUG_10570).
(3) AMP => ADP. ATP + AMP <=> 2 ADP (R00127, EC 2.7.4.3). Catalysed by adenylate kinase: adk (SLUG_07900).
(4) ADP => ATP. ATP + NDP <=> ADP + Nucleoside triphosphate (R00331, EC 2.7.4.6). Catalysed by nucleoside-diphosphate kinase: ndk.

Reaction sequence 9
(1) Tetrahydrofolate => 5,10-Methylenetetrahydrofolate. 5,10-Methylenetetrahydrofolate + Glycine + H2O <=> Tetrahydrofolate + L-Serine (R00945, EC 2.1.2.1). Catalysed by glycine hydroxymethyltransferase: glyA (SLUG_09540).
(2) 5,10-Methylenetetrahydrofolate <=> 5,10-Methenyltetrahydrofolate. 5,10-Methylenetetrahydrofolate + NADP+ <=> 5,10-Methenyltetrahydrofolate + NADPH (R01220, EC 1.5.1.5). Catalysed by methylenetetrahydrofolate dehydrogenase (NADP+) / methenyltetrahydrofolate cyclohydrolase: folD (SLUG_18070).
(3) 5,10-Methenyltetrahydrofolate <=> 10-Formyltetrahydrofolate. 5,10-Methenyltetrahydrofolate + H2O <=> 10-Formyltetrahydrofolate + H+ (R01655, EC 3.5.4.9). Catalysed by methylenetetrahydrofolate dehydrogenase (NADP+) / methenyltetrahydrofolate cyclohydrolase: folD.
(4) 10-Formyltetrahydrofolate => Tetrahydrofolate. Tetrahydrofolate + Formate + ATP <=> ADP + Orthophosphate + 10-Formyltetrahydrofolate (R00943, EC 6.3.4.3). Catalysed by formate--tetrahydrofolate ligase: fhs (SLUG_11980).

Reaction sequence 10
(1) Octanoyl-[acp] => [Glycine cleavage system H]-N6-octanoyl-L-lysine. Octanoyl-[acp] + Glycine cleavage system H <=> [Glycine cleavage system H]-N6-octanoyl-L-lysine + Acyl-carrier protein (R12428, EC 2.3.1.181). Catalysed by lipoyl(octanoyl) transferase: SLUG_13790.
(2) [Glycine cleavage system H]-N6-octanoyl-L-lysine => Dihydrolipoylprotein. [Glycine cleavage system H]-N6-octanoyl-L-lysine + [Fe-S] cluster scaffold protein carrying a [4Fe-4S]2+ cluster + 2 S-Adenosyl-L-methionine + 2 Reduced [2Fe-2S] ferredoxin + 8 H+ <=> Dihydrolipoylprotein + [Fe-S] cluster scaffold protein + 2 Hydrogen sulfide + 4 Fe2+ + 2 L-Methionine + 2 5'-Deoxyadenosine + 2 Oxidized [2Fe-2S] ferredoxin (R12424, EC 2.8.1.8). Catalysed by lipoyl synthase: lipA (SLUG_19400).
(3) Dihydrolipoylprotein => Enzyme N6-(dihydrolipoyl)lysine. Dihydrolipoylprotein + Lipoyl-carrier protein E2 <=> Glycine cleavage system H + Enzyme N6-(dihydrolipoyl)lysine (R12432, EC 2.3.1.204). Catalysed by lipoyl-[GcvH]:protein N-lipoyltransferase: SLUG_22120.

Reaction sequence 11 (genes listed for only part of it)
(1) L-Glutamate => L-Glutamyl-tRNA(Glu). tRNA(Glu) + L-Glutamate + ATP <=> L-Glutamyl-tRNA(Glu) + Diphosphate + AMP (R05578, EC 6.1.1.24). Catalysed by nondiscriminating glutamyl-tRNA synthetase: gltX (SLUG_22790).
(2) L-Glutamyl-tRNA(Glu) => (S)-4-Amino-5-oxopentanoate. Reaction R04109 (hemA), as in step 1 of reaction sequence 3.
(3) (S)-4-Amino-5-oxopentanoate => 5-Aminolevulinate. Reaction R02272 (SLUG_11040, hemL), as in step 2 of reaction sequence 3.
(4) 5-Aminolevulinate => Porphobilinogen. Reaction R00036 (hemB), as in step 3 of reaction sequence 3.
(5) Porphobilinogen => Hydroxymethylbilane. Reaction R00084 (hemC), as in step 4 of reaction sequence 3.
(6) Hydroxymethylbilane => Uroporphyrinogen III. Reaction R03165 (hemD), as in step 5 of reaction sequence 3.
(7) Uroporphyrinogen III => Coproporphyrinogen III. Reaction R03197 (hemE), as in step 6 of reaction sequence 3.
(8) Coproporphyrinogen III => Protoporphyrinogen IX. Reaction R03220 or R06895. No gene is listed for this step.
(9) Protoporphyrinogen IX => Protoporphyrin. Protoporphyrinogen IX + 3 Oxygen <=> Protoporphyrin + 3 Hydrogen peroxide (R03222, EC 1.3.3.4). Catalysed by protoporphyrinogen/coproporphyrinogen III oxidase: hemY.
(10) Protoporphyrin => Heme. Protoporphyrin + Fe2+ <=> Heme + 2 H+ (R00310, EC 4.98.1.1). Catalysed by protoporphyrin/coproporphyrin ferrochelatase: hemH.

Reaction sequence 12 (genes listed for only part of it)
(1) Malonyl-[acyl-carrier protein] => Malonyl-[acp] methyl ester. Reaction R09543. No gene is listed for this step.
(2) Malonyl-[acp] methyl ester => 3-Ketoglutaryl-[acp] methyl ester. Malonyl-[acp] methyl ester + Malonyl-[acyl-carrier protein] <=> 3-Ketoglutaryl-[acp] methyl ester + CO2 + Acyl-carrier protein (R10115, EC 2.3.1.179). Catalysed by 3-oxoacyl-[acyl-carrier-protein] synthase II: fabF (SLUG_18750).
(3) 3-Ketoglutaryl-[acp] methyl ester => 3-Hydroxyglutaryl-[acp] methyl ester. 3-Ketoglutaryl-[acp] methyl ester + NADPH + H+ <=> 3-Hydroxyglutaryl-[acp] methyl ester + NADP+ (R10116, EC 1.1.1.100). Catalysed by 3-oxoacyl-[acyl-carrier protein] reductase: SLUG_02150, SLUG_02180, SLUG_03460, SLUG_16160, fabG (SLUG_16720).
(4) 3-Hydroxyglutaryl-[acp] methyl ester => Enoylglutaryl-[acp] methyl ester. 3-Hydroxyglutaryl-[acp] methyl ester <=> Enoylglutaryl-[acp] methyl ester + H2O (R10117, EC 4.2.1.59). Catalysed by 3-hydroxyacyl-[acyl-carrier-protein] dehydratase: fabZ (SLUG_09670).
(5) Enoylglutaryl-[acp] methyl ester => Glutaryl-[acp] methyl ester. Enoylglutaryl-[acp] methyl ester + NADPH + H+ <=> Glutaryl-[acp] methyl ester + NADP+ (R10118, EC 1.3.1.10). Catalysed by enoyl-[acyl-carrier protein] reductase I: fabI (SLUG_18520).
(6) Glutaryl-[acp] methyl ester => 3-Ketopimeloyl-[acp] methyl ester. Glutaryl-[acp] methyl ester + Malonyl-[acyl-carrier protein] <=> 3-Ketopimeloyl-[acp] methyl ester + CO2 + Acyl-carrier protein (R10119, EC 2.3.1.179). Catalysed by 3-oxoacyl-[acyl-carrier-protein] synthase II: fabF.
(7) 3-Ketopimeloyl-[acp] methyl ester => 3-Hydroxypimeloyl-[acp] methyl ester. 3-Ketopimeloyl-[acp] methyl ester + NADPH + H+ <=> 3-Hydroxypimeloyl-[acp] methyl ester + NADP+ (R10120, EC 1.1.1.100). Catalysed by 3-oxoacyl-[acyl-carrier protein] reductase: SLUG_02150, SLUG_02180, SLUG_03460, SLUG_16160, fabG.
(8) 3-Hydroxypimeloyl-[acp] methyl ester => Enoylpimeloyl-[acp] methyl ester. 3-Hydroxypimeloyl-[acp] methyl ester <=> Enoylpimeloyl-[acp] methyl ester + H2O (R10121, EC 4.2.1.59). Catalysed by 3-hydroxyacyl-[acyl-carrier-protein] dehydratase: fabZ.
(9) Enoylpimeloyl-[acp] methyl ester => Pimeloyl-[acyl-carrier protein] methyl ester. Enoylpimeloyl-[acp] methyl ester + NADPH + H+ <=> Pimeloyl-[acyl-carrier protein] methyl ester + NADP+ (R10122, EC 1.3.1.10). Catalysed by enoyl-[acyl-carrier protein] reductase I: fabI.
(10) Pimeloyl-[acyl-carrier protein] methyl ester => Pimeloyl-[acyl-carrier protein]. Reaction R09725. No gene is listed for this step.

Reaction sequence 13 (genes listed for only part of it)
(1) Sulfur-carrier protein => Adenylyl-[sulfur-carrier protein]. Sulfur-carrier protein + ATP <=> Adenylyl-[sulfur-carrier protein] + Diphosphate (R07459, EC 2.7.7.73). Catalysed by sulfur carrier protein ThiS adenylyltransferase: SLUG_04920.
(2) Adenylyl-[sulfur-carrier protein] => Thiocarboxy-[sulfur-carrier protein]. [Enzyme]-S-sulfanylcysteine + Adenylyl-[sulfur-carrier protein] + Reduced acceptor <=> AMP + Thiocarboxy-[sulfur-carrier protein] + [Enzyme]-cysteine + Acceptor (R07461, EC 2.8.1.4). Catalysed by tRNA uracil 4-sulfurtransferase: thiI (SLUG_12130).
(3) New starting compound: Glycine => Iminoglycine. Glycine + Oxygen <=> Iminoglycine + Hydrogen peroxide (R07463, EC 1.4.3.19). Catalysed by glycine oxidase: SLUG_04950.
(4) 1-Deoxy-D-xylulose 5-phosphate + Iminoglycine + Thiocarboxy-[sulfur-carrier protein] => 2-[(2R,5Z)-2-Carboxy-4-methylthiazol-5(2H)-ylidene]ethyl phosphate. 1-Deoxy-D-xylulose 5-phosphate + Iminoglycine + Thiocarboxy-[sulfur-carrier protein] <=> 2-[(2R,5Z)-2-Carboxy-4-methylthiazol-5(2H)-ylidene]ethyl phosphate + Sulfur-carrier protein + 2 H2O (R10247, EC 2.8.1.10). Catalysed by thiazole synthase: SLUG_04930.
(5) 2-[(2R,5Z)-2-Carboxy-4-methylthiazol-5(2H)-ylidene]ethyl phosphate <=> 2-(2-Carboxy-4-methylthiazol-5-yl)ethyl phosphate (R09977, EC 5.3.99.10). Catalysed by thiazole tautomerase (transcriptional regulator TenI): SLUG_04960.
(6) New starting compound: Aminoimidazole ribotide => 4-Amino-2-methyl-5-(phosphooxymethyl)pyrimidine. Aminoimidazole ribotide + S-Adenosyl-L-methionine <=> 4-Amino-2-methyl-5-(phosphooxymethyl)pyrimidine + 5'-Deoxyadenosine + L-Methionine + Formate + CO (R03472, EC 4.1.99.17). Catalysed by phosphomethylpyrimidine synthase: thiC (SLUG_06350).
(7) 4-Amino-2-methyl-5-(phosphooxymethyl)pyrimidine => 4-Amino-5-hydroxymethyl-2-methylpyrimidine diphosphate. ATP + 4-Amino-2-methyl-5-(phosphooxymethyl)pyrimidine <=> ADP + 4-Amino-5-hydroxymethyl-2-methylpyrimidine diphosphate (R04509, EC 2.7.4.7). Catalysed by hydroxymethylpyrimidine/phosphomethylpyrimidine kinase: thiD (SLUG_09720).
(8) 4-Amino-5-hydroxymethyl-2-methylpyrimidine diphosphate + 2-(2-Carboxy-4-methylthiazol-5-yl)ethyl phosphate => Thiamin monophosphate. 4-Amino-5-hydroxymethyl-2-methylpyrimidine diphosphate + 2-(2-Carboxy-4-methylthiazol-5-yl)ethyl phosphate <=> Thiamin monophosphate + Diphosphate + CO2 (R10712, EC 2.5.1.3). Catalysed by thiamine-phosphate pyrophosphorylase: thiE (SLUG_09740).
(9) Thiamin monophosphate => Thiamin diphosphate. Reaction R00617. No gene is listed for this step.

Reaction sequence 14 (genes listed for only part of it)
(1) L-Glutamyl-tRNA(Glu) => (S)-4-Amino-5-oxopentanoate. Reaction R04109 (hemA), as in step 1 of reaction sequence 3.
(2) (S)-4-Amino-5-oxopentanoate => 5-Aminolevulinate. Reaction R02272 (SLUG_11040, hemL), as in step 2 of reaction sequence 3.
(3) 5-Aminolevulinate => Porphobilinogen. Reaction R00036 (hemB), as in step 3 of reaction sequence 3.
(4) Porphobilinogen => Hydroxymethylbilane. Reaction R00084 (hemC), as in step 4 of reaction sequence 3.
(5) Hydroxymethylbilane => Uroporphyrinogen III. Reaction R03165 (hemD), as in step 5 of reaction sequence 3.
(6) Uroporphyrinogen III => Precorrin 2. 2 S-Adenosyl-L-methionine + Uroporphyrinogen III <=> 2 S-Adenosyl-L-homocysteine + Precorrin 2 (R03194, EC 2.1.1.107). Catalysed by uroporphyrin-III C-methyltransferase: SLUG_03530, SLUG_05960.
(7) Precorrin 2 => Sirohydrochlorin. Precorrin 2 + NAD+ <=> Sirohydrochlorin + NADH + H+ (R03947, EC 1.3.1.76). Catalysed by precorrin-2 dehydrogenase: SLUG_03540.
(8) Sirohydrochlorin => Siroheme. Reaction R02864. No gene is listed for this step.

Reaction sequence 15
(1) L-Glutamine => Carbamoyl phosphate. 2 ATP + L-Glutamine + HCO3- + H2O <=> 2 ADP + Orthophosphate + L-Glutamate + Carbamoyl phosphate (R00575, EC 6.3.5.5). Catalysed by carbamoyl-phosphate synthase large subunit: pyrAB (SLUG_16980); carbamoyl-phosphate synthase small subunit: pyrAA (SLUG_16990).
(2) Carbamoyl phosphate => N-Carbamoyl-L-aspartate. Carbamoyl phosphate + L-Aspartate <=> Orthophosphate + N-Carbamoyl-L-aspartate (R01397, EC 2.1.3.2). Catalysed by aspartate carbamoyltransferase catalytic subunit: pyrB (SLUG_17010).
(3) N-Carbamoyl-L-aspartate => (S)-Dihydroorotate. (S)-Dihydroorotate + H2O <=> N-Carbamoyl-L-aspartate (R01993, EC 3.5.2.3). Catalysed by dihydroorotase: pyrC (SLUG_17000).
(4) (S)-Dihydroorotate => Orotate. (S)-Dihydroorotate + Fumarate <=> Orotate + Succinate (R01867, EC 1.3.98.1). Catalysed by dihydroorotate dehydrogenase (fumarate): SLUG_04010.
(5) Orotate + 5-Phospho-alpha-D-ribose 1-diphosphate => Orotidine 5'-phosphate. Orotidine 5'-phosphate + Diphosphate <=> Orotate + 5-Phospho-alpha-D-ribose 1-diphosphate (R01870, EC 2.4.2.10). Catalysed by orotate phosphoribosyltransferase: pyrE (SLUG_16960).
(6) Orotidine 5'-phosphate => UMP. Orotidine 5'-phosphate <=> UMP + CO2 (R00965, EC 4.1.1.23). Catalysed by orotidine-5'-phosphate decarboxylase: pyrF (SLUG_16970).

Further reactions
* Sirohydrochlorin => Cobalt-sirohydrochlorin. Sirohydrochlorin + Cobalt ion <=> Cobalt-sirohydrochlorin + 2 H+ (R05807, EC 4.99.1.3). Catalysed by sirohydrochlorin cobaltochelatase: SLUG_05930.
* 2-Methoxy-6-all-trans-polyprenyl-1,4-benzoquinol => 5-Methoxy-2-methyl-3-(all-trans-polyprenyl)benzene-1,4-diol. S-Adenosyl-L-methionine + 2-Methoxy-6-all-trans-polyprenyl-1,4-benzoquinol <=> S-Adenosyl-L-homocysteine + 5-Methoxy-2-methyl-3-(all-trans-polyprenyl)benzene-1,4-diol (R09737, EC 2.1.1.201). Catalysed by demethylmenaquinone methyltransferase / 2-methoxy-6-polyprenyl-1,4-benzoquinol methylase: menH.
* Nicotinate D-ribonucleotide => Deamino-NAD+. ATP + Nicotinate D-ribonucleotide <=> Diphosphate + Deamino-NAD+ (R03005, EC 2.7.7.18). Catalysed by nicotinate-nucleotide adenylyltransferase: SLUG_13180.
* Deamino-NAD+ => NAD+. ATP + Deamino-NAD+ + Ammonia <=> AMP + Diphosphate + NAD+ (R00189, EC 6.3.1.5). Catalysed by NAD+ synthase: SLUG_10540.
* D-Fructose 6-phosphate => D-Mannose 6-phosphate. D-Mannose 6-phosphate <=> D-Fructose 6-phosphate (R00772, EC 5.3.1.8). Catalysed by mannose-6-phosphate isomerase: pmi (SLUG_02380), SLUG_09210.
* D-Glucose 1-phosphate => UDP-glucose. UTP + D-Glucose 1-phosphate <=> Diphosphate + UDP-glucose (R00289, EC 2.7.7.9). Catalysed by UTP--glucose-1-phosphate uridylyltransferase: gtaB (SLUG_05070).
* 2-Dehydropantoate => (R)-Pantoate. (R)-Pantoate + NADP+ <=> 2-Dehydropantoate + NADPH + H+ (R02472, EC 1.1.1.169). Catalysed by 2-dehydropantoate 2-reductase: SLUG_01080, SLUG_05580.
* Thiamin monophosphate => Thiamine. Thiamin monophosphate + H2O <=> Thiamine + Orthophosphate (R02135, EC 3.1.3.1). Catalysed by alkaline phosphatase: phoB.
* Thiamine => Thiamin diphosphate. ATP + Thiamine <=> AMP + Thiamin diphosphate (R00619, EC 2.7.6.2). Catalysed by thiamine pyrophosphokinase: SLUG_16800.
* Dethiobiotin => Biotin. Dethiobiotin + Sulfur donor + 2 S-Adenosyl-L-methionine + 2 e- + 2 H+ <=> Biotin + 2 L-Methionine + 2 5'-Deoxyadenosine (R01078, EC 2.8.1.6). Catalysed by biotin synthase: bioB (SLUG_12400).
* L-Valine <=> 3-Methyl-2-oxobutanoic acid. L-Valine + 2-Oxoglutarate <=> 3-Methyl-2-oxobutanoic acid + L-Glutamate (R01214, EC 2.6.1.42). Catalysed by branched-chain amino acid aminotransferase: SLUG_22510.
* 3-Aminopropanal => beta-Alanine. 3-Aminopropanal + NAD+ + H2O <=> beta-Alanine + NADH + H+ (R00904, EC 1.2.1.3). Catalysed by aldehyde dehydrogenase (NAD+): SLUG_04770, SLUG_09450.
* [Lipoyl-carrier protein E2]-N6-octanoyl-L-lysine => Enzyme N6-(dihydrolipoyl)lysine. [Lipoyl-carrier protein E2]-N6-octanoyl-L-lysine + [Fe-S] cluster scaffold protein carrying a [4Fe-4S]2+ cluster + 2 S-Adenosyl-L-methionine + 2 Reduced [2Fe-2S] ferredoxin + 8 H+ <=> Enzyme N6-(dihydrolipoyl)lysine + [Fe-S] cluster scaffold protein + 2 Hydrogen sulfide + 4 Fe2+ + 2 L-Methionine + 2 5'-Deoxyadenosine + 2 Oxidized [2Fe-2S] ferredoxin (R12423, EC 2.8.1.8). Catalysed by lipoyl synthase: lipA.
* D-Ribose 5-phosphate + D-Glyceraldehyde 3-phosphate + L-Glutamine => Pyridoxal phosphate. D-Ribose 5-phosphate + D-Glyceraldehyde 3-phosphate + L-Glutamine <=> Pyridoxal phosphate + L-Glutamate + 3 H2O + Orthophosphate (R10089, EC 4.3.3.6). Catalysed by pyridoxal 5'-phosphate synthase pdxS subunit: SLUG_22880; pyridoxal 5'-phosphate synthase pdxT subunit: SLUG_22870.
* Chorismate => 4-Amino-4-deoxychorismate. Chorismate + L-Glutamine <=> 4-Amino-4-deoxychorismate + L-Glutamate (R01716, EC 2.6.1.85). Catalysed by para-aminobenzoate synthetase component II: SLUG_20930; para-aminobenzoate synthetase component I: SLUG_20920.
* 4-Amino-4-deoxychorismate => 4-Aminobenzoate. 4-Amino-4-deoxychorismate <=> 4-Aminobenzoate + Pyruvate (R05553, EC 4.1.3.38). Catalysed by 4-amino-4-deoxychorismate lyase: SLUG_20910.
* Phylloquinone => Phylloquinol. Phylloquinone + NADH + H+ <=> Phylloquinol + NAD+ (R03816, EC 1.6.5.2). Catalysed by NAD(P)H dehydrogenase (quinone): SLUG_01350.
* Heme => Heme O. Heme + H2O + trans,trans-Farnesyl diphosphate <=> Heme O + Diphosphate (R07411, EC 2.5.1.141). Catalysed by heme o synthase: ctaB (SLUG_17530).
* Heme O => Heme A. Heme O + H2O + 2 Acceptor <=> Heme A + 2 Reduced acceptor (R07412, EC 1.17.99.9). Catalysed by heme a synthase: ctaA (SLUG_17540).
* GTP => 7,8-Dihydroneopterin 3'-triphosphate. GTP + H2O <=> 7,8-Dihydroneopterin 3'-triphosphate + Formate (R00424, EC 3.5.4.16). Catalysed by GTP cyclohydrolase IB: SLUG_22360.
* 7,8-Dihydroneopterin 3'-triphosphate => 6-Pyruvoyltetrahydropterin. 7,8-Dihydroneopterin 3'-triphosphate <=> 6-Pyruvoyltetrahydropterin + Triphosphate (R04286, EC 4.2.3.12). Catalysed by 6-pyruvoyltetrahydropterin/6-carboxytetrahydropterin synthase: SLUG_02490, SLUG_20950.
* 4-Methyl-5-(2-phosphooxyethyl)thiazole + 4-Amino-5-hydroxymethyl-2-methylpyrimidine diphosphate => Thiamin monophosphate. 4-Amino-5-hydroxymethyl-2-methylpyrimidine diphosphate + 4-Methyl-5-(2-phosphooxyethyl)thiazole <=> Diphosphate + Thiamin monophosphate (R03223, EC 2.5.1.3). Catalysed by thiamine-phosphate pyrophosphorylase: thiE.
* Menaquinone => Menaquinol. Menaquinone + H+ + NADH <=> Menaquinol + NAD+ (R02964, EC 1.6.5.2). Catalysed by NAD(P)H dehydrogenase (quinone): SLUG_01350.
* NAD+ => NADP+. ATP + NAD+ <=> ADP + NADP+ (R00104, EC 2.7.1.23). Catalysed by NAD+ kinase: SLUG_18560.
* Dihydrofolate <=> Folate. Dihydrofolate + NAD+ <=> Folate + NADH + H+ (R02235, EC 1.5.1.3). Catalysed by dihydrofolate reductase: dfrB.
* Folate => Tetrahydrofolate. Tetrahydrofolate + 2 NAD+ <=> Folate + 2 NADH + 2 H+ (R00937, EC 1.5.1.3). Catalysed by dihydrofolate reductase: dfrB.
* Tetrahydrofolate <=> THF-L-glutamate. ATP + Tetrahydrofolate + L-Glutamate <=> ADP + Orthophosphate + THF-L-glutamate (R00942, EC 6.3.2.17). Catalysed by dihydrofolate synthase / folylpolyglutamate synthase: folC.
* Folate => Tetrahydrofolate. Tetrahydrofolate + 2 NADP+ <=> Folate + 2 NADPH + 2 H+ (R00940, EC 1.5.1.3). Catalysed by dihydrofolate reductase: dfrB.
* Dihydrofolate <=> Folate. Dihydrofolate + NADP+ <=> Folate + NADPH + H+ (R02236, EC 1.5.1.3). Catalysed by dihydrofolate reductase: dfrB.
* Thiamine => 5-(2-Hydroxyethyl)-4-methylthiazole + 4-Amino-5-hydroxymethyl-2-methylpyrimidine. Thiamine + H2O <=> 4-Amino-5-hydroxymethyl-2-methylpyrimidine + 5-(2-Hydroxyethyl)-4-methylthiazole + H+ (R02133, EC 3.5.99.2). Catalysed by thiaminase (transcriptional activator TenA): tenA (SLUG_09710).
* 4-Amino-5-hydroxymethyl-2-methylpyrimidine => 4-Amino-2-methyl-5-(phosphooxymethyl)pyrimidine. ATP + 4-Amino-5-hydroxymethyl-2-methylpyrimidine <=> ADP + 4-Amino-2-methyl-5-(phosphooxymethyl)pyrimidine (R03471, EC 2.7.1.49). Catalysed by hydroxymethylpyrimidine/phosphomethylpyrimidine kinase: thiD.
* 5-(2-Hydroxyethyl)-4-methylthiazole => 4-Methyl-5-(2-phosphooxyethyl)thiazole. ATP + 5-(2-Hydroxyethyl)-4-methylthiazole <=> ADP + 4-Methyl-5-(2-phosphooxyethyl)thiazole (R04448, EC 2.7.1.50). Catalysed by hydroxyethylthiazole kinase: thiM (SLUG_09730).
* Enzyme N6-(dihydrolipoyl)lysine <=> Enzyme N6-(lipoyl)lysine. Enzyme N6-(dihydrolipoyl)lysine + NAD+ <=> Enzyme N6-(lipoyl)lysine + NADH + H+ (R07618, EC 1.8.1.4). Catalysed by dihydrolipoyl dehydrogenase: SLUG_02280, SLUG_05120, bfmBC (SLUG_13940), pdhD (SLUG_17740).
* Pyridoxal <=> Pyridoxal phosphate. ATP + Pyridoxal <=> ADP + Pyridoxal phosphate (R00174, EC 2.7.1.35). Catalysed by pyridoxine kinase: SLUG_22260.
* L-Methionine => S-Adenosyl-L-methionine. Orthophosphate + Diphosphate + S-Adenosyl-L-methionine <=> ATP + L-Methionine + H2O (R00177, EC 2.5.1.6). Catalysed by S-adenosylmethionine synthetase: SLUG_11470.
* Nicotinate => Nicotinate D-ribonucleotide. Nicotinate D-ribonucleotide + Diphosphate + ADP + Orthophosphate <=> Nicotinate + 5-Phospho-alpha-D-ribose 1-diphosphate + ATP + H2O + H+ (R01724, EC 6.3.4.21). Catalysed by nicotinate phosphoribosyltransferase: SLUG_10530.
* Pyridoxine <=> Pyridoxine phosphate. ATP + Pyridoxine <=> ADP + Pyridoxine phosphate (R01909, EC 2.7.1.35). Catalysed by pyridoxine kinase: SLUG_22260.
* L-Cysteine => [Enzyme]-S-sulfanylcysteine. [Enzyme]-cysteine + L-Cysteine <=> [Enzyme]-S-sulfanylcysteine + L-Alanine (R07460, EC 2.8.1.7). Catalysed by cysteine desulfurase: SLUG_12120, SLUG_12940.
* Octanoic acid => [Lipoyl-carrier protein E2]-N6-octanoyl-L-lysine. ATP + Octanoic acid + Lipoyl-carrier protein E2 <=> [Lipoyl-carrier protein E2]-N6-octanoyl-L-lysine + AMP + Diphosphate (R12429, EC 6.3.1.20). Catalysed by lipoate---protein ligase: SLUG_02530, SLUG_18350.
* 7,8-Dihydrobiopterin => Tetrahydrobiopterin. Tetrahydrobiopterin + NADP+ <=> 7,8-Dihydrobiopterin + NADPH + H+ (R11765, EC 1.5.1.3). Catalysed by dihydrofolate reductase: dfrB.
* THF-polyglutamate <=> THF-polyglutamate. ATP + THF-polyglutamate(n) + L-Glutamate <=> ADP + Orthophosphate + THF-polyglutamate(n+1) (R04241, EC 6.3.2.17). Catalysed by dihydrofolate synthase / folylpolyglutamate synthase: folC.

Name of this pathway: Biosynthesis of cofactors - Staphylococcus lugdunensis N920143
KEGG pathway sln01240
Class: Pathway map

Modules complete in this genome
* Riboflavin biosynthesis, plants and bacteria, GTP => riboflavin/FMN/FAD (M00125)
* Tetrahydrofolate biosynthesis, GTP => THF (M00126)
* Adenine ribonucleotide biosynthesis, IMP => ADP,ATP (M00049)
* Pyrimidine ribonucleotide biosynthesis, UMP => UDP/UTP,CDP/CTP (M00052)
* C1-unit interconversion, prokaryotes (M00140)
* Menaquinone biosynthesis, chorismate (+ polyprenyl-PP) => menaquinol (M00116)
* Coenzyme A biosynthesis, pantothenate => CoA (M00120)
* Lipoic acid biosynthesis, animals and bacteria, octanoyl-ACP => dihydrolipoyl-H => dihydrolipoyl-E2 (M00883)
* Molybdenum cofactor biosynthesis, GTP => molybdenum cofactor (M00880)
* Heme biosynthesis, bacteria, glutamyl-tRNA => coproporphyrin III => heme (M00926)
* Pyridoxal phosphate biosynthesis, R5P + glyceraldehyde-3P + glutamine => pyridoxal-P (M00916)
